AGORA2 Campylobacter coli BIGS0003: Exchange/demand reaction
Organism: Campylobacter coli BIGS0003
129 reactions and 107 genes.

1. Demand for ATP, Cytosolic (DM_atp_c_)
   ATP + H2O => ADP + H+ + phosphate  (cytosol)
   MetaNetX MNXR892

2. DNA replication (dreplication)
   => DNA replication  (cytosol)
   Genes: unknown genes and WP_038855477.1 and unknown gene and IC04_RS0105845 and (WP_038855431.1 or IC04_RS0105835) and IC04_RS0100365 and IC04_RS0103315 and unknown genes and IC04_RS0105840 and (IC04_RS0106080 or WP_038855449.1) and unknown gene and (IC04_RS0101465 or WP_038854409.1) and unknown genes and (WP_038855093.1 or IC04_RS0104270) and unknown gene and IC04_RS0104830 and IC04_RS0100205 and (IC04_RS0106520 or WP_038855504.1)

3. Protein biosynthesis (pbiosynthesis)
   => Protein biosynthesis  (cytosol)
   Genes: IC04_RS0102775 and IC04_RS0106025 and IC04_RS0107675 and IC04_RS0100515 and IC04_RS0106060 and IC04_RS0100275 and IC04_RS0104640 and IC04_RS0104900 and IC04_RS0105660 and IC04_RS0100840 and IC04_RS0105990 and IC04_RS0106010 and IC04_RS0101255 and (IC04_RS0106860 or IC04_RS0106180 or WP_038855566.1 or WP_038855462.1) and IC04_RS0106035 and IC04_RS0102255 and IC04_RS0103895 and IC04_RS0106055 and IC04_RS0103050 and IC04_RS0107885 and IC04_RS0102505 and IC04_RS0102500 and IC04_RS0104265 and IC04_RS0104275 and IC04_RS0106995 and IC04_RS0100760 and IC04_RS0105165 and IC04_RS0100245 and IC04_RS0106020 and IC04_RS0104220 and IC04_RS0107605 and IC04_RS0106030 and IC04_RS0102780 and IC04_RS0104675 and IC04_RS0104625 and IC04_RS0105985 and IC04_RS0105975 and IC04_RS0104370 and IC04_RS0104465 and IC04_RS0106050 and IC04_RS0105535 and IC04_RS0105980 and unknown gene and IC04_RS0100225 and IC04_RS0103715 and IC04_RS0106040 and IC04_RS0106005 and IC04_RS0102495 and IC04_RS0104650 and IC04_RS0104645 and IC04_RS0102510 and IC04_RS0106045 and IC04_RS0103470 and IC04_RS0104935 and unknown gene and IC04_RS0107835 and IC04_RS0102870 and IC04_RS0104215 and IC04_RS0101250 and IC04_RS0100420 and IC04_RS0107900 and IC04_RS0105995 and IC04_RS0103900 and IC04_RS0105540 and IC04_RS0104620 and unknown gene and (IC04_RS0103870 or IC04_RS0106000) and IC04_RS0105410 and IC04_RS0102485 and IC04_RS0106015 and (WP_038854378.1 or IC04_RS0101405) and IC04_RS0106065 and IC04_RS0108315 and IC04_RS0106745 and IC04_RS0107285 and IC04_RS0106740 and IC04_RS0105970

4. RNA transcription (rtranscription)
   => RNA transcription  (cytosol)
   Genes: IC04_RS0100745 and (WP_038832073.1 or IC04_RS0101450) and IC04_RS0104545 and unknown gene and IC04_RS0104635 and IC04_RS0100230 and IC04_RS0104630 and unknown genes and (IC04_RS0103475 or WP_020974831.1) and unknown gene and IC04_RS0104750 and IC04_RS0102490

Boundary reactions, cytosol, leaves the system: 4-Hydroxy-benzyl alcohol; 5-deoxyribose; 5-Methylthio-D-ribose; S-Adenosyl-4-methylthio-2-oxobutanoate; Sodium; Biotin; 5-Deoxyadenosine; [ThiS protein].

Boundary reactions, cytosol, both ways: 4,5-dihydroxy-2,3-pentanedione; Produced biomass; Sulfur; Thiocarboxy-[ThiS protein].

Boundary reactions, extracellular space, both ways: (S)-propane-1,2-diol; 2-Demethylmenaquinone 8; 7-Aminoclonazepam; chenodeoxycholate; Acetate; Adenine; L-alanine; L-alanyl-L-aspartate; L-alanyl-L-glutamine; L-alanyl-L-glutamate; L-alanylglycine; L-alanyl-L-histidine; L-alanyl-L-leucine; L-alanyl-L-threonine; 7-Amino Nitrozepam; L-asparagine; arsenite; arsenate; L-aspartate; Biotin; benzoate; Benzamide; calcium(2+); Cadmium; L-cysteinylglycine; Chloramphenicol; Cholate; Citrate; Chloride; Carbon dioxide; Co2+; Cu2+; L-cysteine; Clonazepam; deoxycholic acid; glycochenodeoxycholate; Dimethyl sulfide; Dimethyl sulfoxide; Fe2+; Fe3+; Ferrichrome; L-fucose; Fumarate; glycolaldehyde; glycocholate; D-glucose; L-glutamine; L-glutamate; Glycine; Glycyl-L-asparagine; Glycyl-L-aspartate; Glycerol; Glycerol 3-phosphate; Gly-Cys; Glycyl-L-glutamine; Glycyl-L-glutamate; Glycylleucine; Glycyl-L-methionine; Glycylphenylalanine; Glycylproline; Glycyl-L-tyrosine; proton; Water; Hydrogen sulfide; Hg2+; L-isoleucine; potassium; D-lactate; L-lactate; L-leucine; L-malate; methanol; D-Methionine; L-methionine; L-methionyl-L-alanine; L-methionine-R-sulfoxide; L-Methionine Sulfoxide; magnesium; Mn2+; Menaquinone 8; Sodium; Nicotinate; Nicotinamide; Nitrosochloramphenicol; Ammonium; NMN; Nitrite; Nitrate; Nitrazepam, Benzalin, Neozepam; O2; Lead; p-Cresol; Protoheme; hydrogenphosphate; Pimelate; (R)-Pantothenate; Propionate; Diphosphate; L-proline; Pyruvate; Riboflavin; L-serine; sulfate; Spermidine; Succinate; Taurine; taurocholate; taurochenodeoxycholate; Taurodeoxycholic acid; Thiamin; Thiamin monophosphate; L-valine; Zinc.